32019.101 (emmamglass/PATHGENN): Porphyrin and chlorophyll metabolism
Organism: Campylobacter fetus subsp. fetus
15 reactions and 21 genes.
The model file names no subsystems; reactions are grouped by the subsystem or pathway that their identifiers have in BiGG, VMH, KEGG or MetaCyc, so a group may be only a fragment of its pathway.
The model names genes by KEGG entries, such as vbc:C5Q97_14600. These are probably homologs, not this organism's own genes.

1. Anaerobic Cobalt Chelatase (rxn37661_c), EC 4.99.1.3
   Co2+ + Sirohydrochlorin ⇌ Cobalt-precorrin 2 + 2 H+  (cytosol)
   Genes: vbc:C5Q97_14600 or kal:KALB_1452

2. S-Adenosyl-L-Methionine:Cobalt-Precorrin-5B (C1)-Methyltransferase (rxn07587_c), EC 2.1.1.195
   Cobalt-precorrin 5B + S-Adenosyl-L-methionine ⇌ Cobalt-precorrin 6 + S-Adenosyl-homocysteine + H+  (cytosol)
   Genes: fpr:FP2_02770 or fpa:FPR_29210 or pth:PTH_0951 or fpra:CG447_11805

3. CobT (rxn38087_c), EC 2.4.2.21
   Dimethylbenzimidazole + Nicotinate ribonucleotide ⇌ Niacin + alpha-Ribazole 5'-phosphate + H+  (cytosol)
   Genes: bpsa:BBU_1201

4. Ferroxidase, Iron Ii:Oxygen Oxidoreductase (rxn31826_c), EC 1.16.3.1
   4 Fe2+ + O2 + 4 H+ ⇌ 4 fe3 + 2 H2O  (cytosol)
   Genes: msd:MYSTI_00116

5. Magnesium-protoporphyrin IX chelatase (rxn38539_c), EC 6.6.1.1
   Mg + Protoporphyrin + H2O + ATP ⇌ Mg-protoporphyrin IX + ADP + Phosphate + 3 H+  (cytosol)
   Genes: abri:DFR85_08545

6. RXN-10642 (rxn35415_c), EC 4.1.1.37
   UroporphyrinogenI + 4 H+ → CoproporphyrinogenI + 4 CO2  (cytosol)
   Genes: cff:CFF8240_1456

7. FCLT (rxn30378_c), EC 4.99.1.1
   Protoporphyrin + Fe2+ ⇌ Heme + 2 H+  (cytosol)
   Genes: cff:CFF8240_0703

8. (S)-4-Amino-5-oxopentanoate 4,5-aminomutase (rxn38136_c), EC 5.4.3.8
   L-Glutamate1-semialdehyde ⇌ 5-Aminolevulinate  (cytosol)
   Genes: cff:CFF8240_1176

9. 5-Aminolevulinate hydro-lyase(adding 5-aminolevulinate and (rxn28081_c), EC 4.2.1.24
   2 5-Aminolevulinate → Porphobilinogen + 2 H2O + H+  (cytosol)
   Genes: cff:CFF8240_1574

10. (4-[2-carboxyethyl]-3-[carboxymethyl]pyrrol-2-yl)methyltransferase (hydrolysing) (rxn30743_c), EC 2.5.1.61, 4.3.1.8
   H2O + 4 Porphobilinogen → 4 NH3 + Hydroxymethylbilane  (cytosol)
   Genes: cff:CFF8240_0691

11. Hydroxymethylbilane hydro-lyase(cyclizing) (rxn31104_c), EC 4.2.1.75
   Hydroxymethylbilane ⇌ H2O + UroporphyrinogenIII  (cytosol)
   Genes: cff:CFF8240_1262

12. Uroporphyrinogen Iii Decarboxylase (rxn27432_c), EC 4.1.1.37
   UroporphyrinogenIII + 4 H+ → CoproporphyrinogenIII + 4 CO2  (cytosol)
   Genes: cff:CFF8240_1456

13. Coproporphyrinogen-Iii:S-Adenosyl-L-Methionine Oxidoreductase(Decarboxylating) (rxn32318_c), EC 1.3.98.3, 1.3.99.22
   2 S-Adenosyl-L-methionine + CoproporphyrinogenIII ⇌ 2 L-Methionine + ProtoporphyrinogenIX + 2 5'-Deoxyadenosine + 2 CO2  (cytosol)
   Genes: ccoh:SAMEA4530647_0698 or cft:CFF04554_1580 or asac:ATHSA_1782 or cft:CFF04554_1145

14. Hydrogenobyrinic-Acid-A,C-Diamide:Cobalt Cobalt-Ligase (Adp-Forming) (rxn10476_c), EC 6.6.1.2
   Hydrogenobyrinate diamide + H2O + ATP + Co2+ ⇌ Cob(II)yrinate diamide + ADP + Phosphate + 5 H+  (cytosol)
   Genes: sfa:Sfla_3028

15. adenosylcobyric acid synthase (glutamine-hydrolysing) (rxn03540_c), EC 6.3.5.10
   Adenosyl cobyrinate diamide + 4 H2O + 4 ATP + 4 L-Glutamine ⇌ Adenosylcobyric acid + 4 ADP + 4 Phosphate + 4 L-Glutamate + 4 H+  (cytosol)
   Genes: dvn:HQ394_03735